lane122s000600_bin.2.o (franciscozorrilla/soil_auxo): Glycine and Serine Metabolism
Organism: an organism or community that the file does not name
9 reactions and 9 genes.
The model file names no subsystems; reactions are grouped by the subsystem or pathway that their identifiers have in BiGG, VMH, KEGG or MetaCyc, so a group may be only a fragment of its pathway.

1. 4-hydroxy-L-threonine aldolase
   4-Hydroxy-L-threonine <-> Glycolaldehyde + Glycine  (cytosol)

2. Glycine hydroxymethyltransferase, reversible, EC 2.1.2.1
   L-Serine + 5,6,7,8-Tetrahydrofolate <-> Glycine + H2O + 5,10-Methylenetetrahydrofolate  (cytosol)
   Genes: k141_192703_flag_1_multi_2_0000_len_2506_4
   Rhea 15481, 15482; KEGG R00945; MetaNetX MNXR100142

3. Glycine C-acetyltransferase, EC 2.3.1.29, 2.3.1.37
   Acetyl-CoA + Glycine <-> L-2-Amino-3-oxobutanoate + Coenzyme A  (cytosol)
   Rhea 20736, 20737; KEGG R00371; MetaNetX MNXR100313

4. D-serine dehydrogenase
   Nicotinamide adenine dinucleotide phosphate + D-Serine <-> 2-Aminomalonate semialdehyde + H+ + Nicotinamide adenine dinucleotide phosphate - reduced  (cytosol)
   Genes: k141_107255_flag_1_multi_3_0000_len_4022_2 or k141_367113_flag_1_multi_2_0000_len_1834_2
   Rhea 30107, 30108; MetaNetX MNXR97797

5. L-serine dehydrogenase, EC 1.1.1.276
   Nicotinamide adenine dinucleotide phosphate + L-Serine <-> 2-Aminomalonate semialdehyde + H+ + Nicotinamide adenine dinucleotide phosphate - reduced  (cytosol)
   Genes: k141_107255_flag_1_multi_3_0000_len_4022_2 or k141_367113_flag_1_multi_2_0000_len_1834_2
   Rhea 21596, 21597; KEGG R06126; MetaNetX MNXR101242

6. Phosphoglycerate dehydrogenase, EC 1.1.1.95
   3-Phospho-D-glycerate + Nicotinamide adenine dinucleotide -> 3-Phosphohydroxypyruvate + H+ + Nicotinamide adenine dinucleotide - reduced  (cytosol)
   Genes: k141_42640_flag_1_multi_3_0000_len_2809_3
   Rhea 12641, 12642; KEGG R01513; MetaNetX MNXR102527

7. Phosphoserine transaminase, EC 2.6.1.52
   3-Phosphohydroxypyruvate + L-Glutamate -> 2-Oxoglutarate + O-Phospho-L-serine  (cytosol)
   Genes: k141_42640_flag_1_multi_3_0000_len_2809_1
   Rhea 14329, 14330; KEGG R04173; MetaNetX MNXR103225

8. Phosphoserine phosphatase (L-serine), EC 3.1.3.3
   H2O + O-Phospho-L-serine -> Phosphate + L-Serine  (cytosol)
   Genes: k141_374540_flag_1_multi_2_0000_len_5449_3 or k141_58273_flag_1_multi_5_0000_len_5108_3
   Rhea 21208, 21209; KEGG R00582; MetaNetX MNXR103260

9. L-serine deaminase, EC 4.3.1.15, 4.3.1.17, 4.3.1.19
   L-Serine -> Ammonium + Pyruvate  (cytosol)
   Genes: k141_112840_flag_1_multi_3_0000_len_2094_2 or k141_71913_flag_1_multi_2_0000_len_1775_1
   Rhea 19169, 19170; KEGG R00220, R00223; MetaNetX MNXR104339

Genes: k141_107255_flag_1_multi_3_0000_len_4022_2, k141_367113_flag_1_multi_2_0000_len_1834_2, k141_192703_flag_1_multi_2_0000_len_2506_4, k141_42640_flag_1_multi_3_0000_len_2809_3, k141_42640_flag_1_multi_3_0000_len_2809_1, k141_374540_flag_1_multi_2_0000_len_5449_3, k141_58273_flag_1_multi_5_0000_len_5108_3, k141_112840_flag_1_multi_3_0000_len_2094_2, k141_71913_flag_1_multi_2_0000_len_1775_1